SRR9220474.asm1 (Gibbons-Lab/2021_microbiome_course_data): Folate Metabolism
Organism: an organism or community that the file does not name
12 reactions and 11 genes.
The model file names no subsystems; reactions are grouped by the subsystem or pathway that their identifiers have in BiGG, VMH, KEGG or MetaCyc, so a group may be only a fragment of its pathway.

1. Folate reductase (FOLR2), EC 1.5.1.3
   Folate + NADPH + H+ → 7,8-Dihydrofolate + NADP+  (cytosol)
   Genes: k141_21_244

2. Formate-tetrahydrofolate ligase (FTHFLi), EC 6.3.4.3
   ATP + Formate + 5,6,7,8-Tetrahydrofolate → 10-Formyltetrahydrofolate + ADP + Phosphate  (cytosol)
   Genes: k141_21_15 or k141_26_95

3. Methenyltetrahydrofolate cyclohydrolase (MTHFC), EC 1.5.1.15, 3.5.4.9
   H2O + 5,10-Methenyltetrahydrofolate ⇌ 10-Formyltetrahydrofolate + H+  (cytosol)
   Genes: k141_21_15 or k141_26_95

4. Glycine Cleavage System (GLYCL), EC 1.4.4.2, 1.8.1.4, 2.1.2.10
   Glycine + NAD+ + 5,6,7,8-Tetrahydrofolate → CO2 + 5,10-Methylenetetrahydrofolate + NADH + Ammonium  (cytosol)
   Genes: k141_3_8 or (k141_27_37 and k141_3_8)

5. Methylenetetrahydrofolate dehydrogenase (NADP) (MTHFD), EC 1.5.1.5
   5,10-Methylenetetrahydrofolate + NADP+ ⇌ 5,10-Methenyltetrahydrofolate + NADPH  (cytosol)
   Genes: k141_21_15 or k141_26_95

6. Methenyltetrahydrofolate cyclohydrolase (MTHFC_1), EC 1.5.1.15, 3.5.4.9
   H2O + 5,10-Methenyltetrahydrofolate → 10-Formyltetrahydrofolate + H+  (cytosol)
   Genes: k141_26_95

7. Tetrahydrofolate aminomethyltransferase (THFAT), EC 2.1.2.10
   H2O + 5,10-Methenyltetrahydrofolate → 5-Formyltetrahydrofolate + H+  (cytosol)
   Genes: k141_27_91

8. 5 formethyltetrahydrofolate cyclo ligase (FTHFCL), EC 6.3.3.2
   5-Formyltetrahydrofolate + ATP → ADP + 5,10-Methenyltetrahydrofolate + Phosphate  (cytosol)
   Genes: k141_21_136

9. Methylenetetrahydrofolate dehydrogenase  NAD (MTHFD2i), EC 1.5.1.15
   5,10-Methylenetetrahydrofolate + NAD+ → 5,10-Methenyltetrahydrofolate + NADH  (cytosol)
   Genes: k141_26_95

10. 5 10 methylenetetrahydrofolatereductase  NADPH (MTHFR3), EC 1.5.1.20
   2 H+ + 5,10-Methylenetetrahydrofolate + NADPH → 5-Methyltetrahydrofolate + NADP+  (cytosol)
   Genes: k141_27_240

11. 2-amino-4-hydroxy-6-hydroxymethyldihydropteridine diphosphokinase (HPPK)
   2 Amino 4 hydroxy 6 hydroxymethyl 7 8 dihydropteridine + ATP → 2 Amino 4 hydroxy 6 hydroxymethyl 7 8 dihydropteridine diphosphate + AMP + H+  (cytosol)
   Genes: k141_21_265 or k141_21_266 or k141_21_267

12. Dihydropteroate synthase (FOLD3), EC 2.5.1.15
   2 Amino 4 hydroxy 6 hydroxymethyl 7 8 dihydropteridine diphosphate + 4-Aminobenzoate → Dihydropteroate + Diphosphate  (cytosol)
   Genes: k141_21_266